N-Glycan biosynthesis in an organism or community that the file does not name
Subsystem of KEGGMatrix (TheMEMOLab/SalmonMicrobialGenomeAtlas_SMGA), a genome-scale metabolic model of an organism or community that the file does not name. It holds 36 reactions.
The model file names no subsystems; reactions are grouped by the subsystem or pathway that their identifiers have in BiGG, VMH, KEGG or MetaCyc, so a group may be only a fragment of its pathway.

reaction | equation | compartment | EC | gene rule | PMID
Dolichyl-phosphate phosphohydrolase | H2O + Dolichyl phosphate <=> Phosphate + Dolichol | cytosol | - | - | -
CTP:dolichol O-phosphotransferase | CTP C9H12N3O14P3 + Dolichol <=> CDP C9H12N3O11P2 + Dolichyl phosphate | cytosol | - | - | -
Dolichyl-diphosphate phosphohydrolase | H2O + Dolichol diphosphate, human liver homolog <=> Phosphate + Dolichyl phosphate | cytosol | - | - | -
UDPglucose:dolichyl-phosphate beta-D-glucosyltransferase | udpg + Dolichyl phosphate <=> UDP C9H11N2O12P2 + Dolichyl beta-D-glucosyl phosphate, human liver homolog | cytosol | - | - | -
Dolichyl-beta-D-glucosyl-phosphate dolichylphosphohydrolase | H2O + Dolichyl beta-D-glucosyl phosphate, human liver homolog <=> D-Glucose + Dolichyl phosphate | cytosol | - | - | -
R05979 | H2O + (Glc)3(GlcNAc)2(Man)9(Asn)1 <=> D-Glucose + (Glc)2(GlcNAc)2(Man)9(Asn)1 | cytosol | - | - | -
R05980 | H2O + (Glc)2(GlcNAc)2(Man)9(Asn)1 <=> D-Glucose + (Glc)1(GlcNAc)2(Man)9(Asn)1 | cytosol | - | - | -
R05981 | H2O + (Glc)1(GlcNAc)2(Man)9(Asn)1 <=> D-Glucose + (GlcNAc)2(Man)9(Asn)1 | cytosol | - | - | -
R05982_c | 4 H2O + (GlcNAc)2(Man)9(Asn)1 <=> 4 man + (GlcNAc)2(Man)5(Asn)1 | cytosol | - | - | -
R05983_c | UDP-N-acetylglucosamine + (GlcNAc)2(Man)5(Asn)1 <=> UDP + (GlcNAc)3(Man)5(Asn)1 | cytosol | - | - | -
R05984_c | 2 H2O + (GlcNAc)3(Man)5(Asn)1 <=> 2 man + (GlcNAc)3(Man)3(Asn)1 | cytosol | - | - | -
R05985 | UDP-N-acetylglucosamine + (GlcNAc)3(Man)3(Asn)1 <=> UDP + (GlcNAc)4(Man)3(Asn)1 | cytosol | - | - | -
R05986 | UDP-N-acetylglucosamine + (GlcNAc)4(Man)3(Asn)1 <=> UDP + (GlcNAc)5(Man)3(Asn)1 | cytosol | - | - | -
R05987 | UDP-N-acetylglucosamine + (GlcNAc)4(Man)3(Asn)1 <=> UDP + (GlcNAc)5(Man)3(Asn)1 | cytosol | - | - | -
R05991 | UDP-N-acetylglucosamine + (GlcNAc)5(Man)3(Asn)1 <=> UDP + (GlcNAc)6(Man)3(Asn)1 | cytosol | - | - | -
R05992 | UDP-N-acetylglucosamine + (GlcNAc)6(Man)3(Asn)1 <=> UDP + (GlcNAc)7(Man)3(Asn)1 | cytosol | - | - | -
R05988 | GDP-L-fucose + (GlcNAc)4(Man)3(Asn)1 <=> GDP + (GlcNAc)4(LFuc)1(Man)3(Asn)1 | cytosol | - | - | -
R05989 | 2 UDP-galactose + (GlcNAc)4(LFuc)1(Man)3(Asn)1 <=> 2 UDP + (Gal)2(GlcNAc)4(LFuc)1(Man)3(Asn)1 | cytosol | - | - | -
CMP-N-acetylneuraminate:beta-D-galactosyl 1,4-N-acetyl-beta-D-glucosamine alpha 2,6-N-acetylneuraminyltransferase | 2 CMP-N-acetylneuraminate + (Gal)2(GlcNAc)4(LFuc)1(Man)3(Asn)1 <=> 2 CMP + DS 3 | cytosol | - | - | -
UDP-N-acetyl-D-glucosamine:dolichyl-phosphate N-acetyl-D-glucosamine | UDP-N-acetyl-D-glucosamine + Dolichyl phosphate <=> UMP C9H11N2O9P + N-Acetyl-D-glucosaminyldiphosphodolichol, human liver homolog | cytosol | - | - | -
UDP-N-acetyl-D-glucosamine:dolichyl-phosphate N-acetyl-D-glucosamine | UDP-N-acetyl-D-glucosamine + Dolichyl phosphate <=> UMP C9H11N2O9P + N-Acetyl-D-glucosaminyldiphosphodolichol | cytosol | - | - | -
R05970 | UDP-N-acetylglucosamine + N-Acetyl-D-glucosaminyldiphosphodolichol <=> UDP + N,N'-Chitobiosyldiphosphodolichol | cytosol | - | - | -
R05972 | N,N'-Chitobiosyldiphosphodolichol + GDP-mannose <=> GDP + (GlcNAc)2(Man)1(PP-Dol)1 | cytosol | - | - | -
R05973_c | GDP-mannose + (GlcNAc)2(Man)1(PP-Dol)1 <=> GDP + (GlcNAc)2(Man)2(PP-Dol)1 | cytosol | - | - | -
R06238 | GDP-mannose + (GlcNAc)2(Man)2(PP-Dol)1 <=> GDP + (GlcNAc)2(Man)3(PP-Dol)1 | cytosol | - | - | -
R06127 | GDP-mannose + (GlcNAc)2(Man)3(PP-Dol)1 <=> GDP + (GlcNAc)2(Man)4(PP-Dol)1 | cytosol | - | - | -
glycosyl transferase family 1 protein | GDP-mannose + (GlcNAc)2(Man)4(PP-Dol)1 <=> GDP + (GlcNAc)2(Man)5(PP-Dol)1 | cytosol | - | - | -
R06258_c | Dolichyl phosphate D-mannose + (GlcNAc)2(Man)5(PP-Dol)1 <=> Dolichyl phosphate + (GlcNAc)2(Man)6(PP-Dol)1 | cytosol | - | - | -
R06259_c | Dolichyl phosphate D-mannose + (GlcNAc)2(Man)6(PP-Dol)1 <=> Dolichyl phosphate + (GlcNAc)2(Man)7(PP-Dol)1 | cytosol | - | - | -
R06260 | Dolichyl phosphate D-mannose + (GlcNAc)2(Man)7(PP-Dol)1 <=> Dolichyl phosphate + (GlcNAc)2(Man)8(PP-Dol)1 | cytosol | - | - | -
R06261_c | Dolichyl phosphate D-mannose + (GlcNAc)2(Man)8(PP-Dol)1 <=> Dolichyl phosphate + (GlcNAc)2(Man)9(PP-Dol)1 | cytosol | - | - | -
R06262_c | (GlcNAc)2(Man)9(PP-Dol)1 + Dolichyl D-glucosyl phosphate <=> Dolichyl phosphate + (Glc)1(GlcNAc)2(Man)9(PP-Dol)1 | cytosol | - | - | -
R06263_c | Dolichyl D-glucosyl phosphate + (Glc)1(GlcNAc)2(Man)9(PP-Dol)1 <=> Dolichyl phosphate + (Glc)2(GlcNAc)2(Man)9(PP-Dol)1 | cytosol | - | - | -
R06264_c | Dolichyl D-glucosyl phosphate + (Glc)2(GlcNAc)2(Man)9(PP-Dol)1 <=> Dolichyl phosphate + (Glc)3(GlcNAc)2(Man)9(PP-Dol)1 | cytosol | - | - | -
R05976_c | Protein asparagine + (Glc)3(GlcNAc)2(Man)9(PP-Dol)1 <=> Dolichol diphosphate, human liver homolog + (Glc)3(GlcNAc)2(Man)9(Asn)1 | cytosol | - | - | -
GDPmannose:dolichyl-phosphate O-beta-D-mannosyltransferase | GDP-D-mannose + Dolichyl phosphate <=> GDP C10H12N5O11P2 + Dolichyl phosphate D-mannose, human liver homolog | cytosol | - | - | -